Porphyrin and chlorophyll metabolism in Propionibacterium propionicum (strain F0230a)
Subsystem of Path2Models BMID000000142675, a genome-scale metabolic model of Propionibacterium propionicum (strain F0230a). It holds 42 reactions and 32 genes.
The model assigns no subsystems; reactions are grouped by the KEGG pathway of their KEGG reaction, so a group may be only a fragment of its pathway. Arrows are two-way because the pipeline did not curate directions.

reaction | equation | compartment | EC | gene rule | PMID
protoheme ferro-lyase (protoporphyrin-forming) | 2 H(+) + heme b <=> Fe(2+) + Protoporphyrin | intracellular | 4.99.1.1 | HMPREF9154_1803 | -
Fe(II):oxygen oxidoreductase | 4 H(+) + 4 Fe(2+) + dioxygen <=> 4 Fe(3+) + 2 H2O | intracellular | 1.16.3.1 | HMPREF9154_2262 | -
Magnesium-protoporphyrin IX chelatase | H2O + ATP + Mg(2+) + Protoporphyrin <=> 3 H(+) + ADP + phosphate + Mg-protoporphyrin | intracellular | 6.6.1.1 | HMPREF9154_2917 or HMPREF9154_2918 | -
protoporphyrinogen-IX:oxygen oxidoreductase | 3 hydrogen peroxide + Protoporphyrin <=> protoporphyrinogen(2-) + 3 dioxygen | intracellular | 1.3.3.4 | HMPREF9154_1800 or HMPREF9154_0042 | -
Coproporphyrinogen:oxygen oxidoreductase(decarboxylating) | 2 H(+) + dioxygen + coproporphyrinogen III(4-) <=> 2 CO(2) + 2 H2O + protoporphyrinogen(2-) | intracellular | 1.3.3.3 | HMPREF9154_1744 | -
coproporphyrinogen-III:S-adenosyl-L-methionine oxidoreductase(decarboxylating) | 2 CO(2) + 2 5'-deoxyadenosine + protoporphyrinogen(2-) + 2 L-methionine zwitterion <=> 2 S-adenosyl-L-methionine + coproporphyrinogen III(4-) | intracellular | 1.3.99.22 | HMPREF9154_1744 | -
S-adenosyl-L-methionine:uroporphyrin-III C-methyltransferase | H(+) + 2 S-adenosyl-L-homocysteine + dihydrosirohydrochlorin <=> 2 S-adenosyl-L-methionine + uroporphyrinogen III(8-) | intracellular | 2.1.1.107 | HMPREF9154_0442 or HMPREF9154_1257 | -
S-adenosyl-L-methionine:cobalt-factor-II C20-methyltransferase | H(+) + S-adenosyl-L-homocysteine + cobalt-factor III <=> S-adenosyl-L-methionine + cobalt-sirohydrochlorin | intracellular | 2.1.1.151 | HMPREF9154_0398 | -
R05809 | S-adenosyl-L-homocysteine + cobalt-precorrin 4 <=> S-adenosyl-L-methionine + cobalt-precorrin 3 | intracellular | 2.1.1.131 | HMPREF9154_0396 | -
cobalt-precorrin-4 methyltransferase | H(+) + S-adenosyl-L-homocysteine + cobalt-precorrin 5 <=> S-adenosyl-L-methionine + cobalt-precorrin 4 | intracellular | 2.1.1.133 | HMPREF9154_0397 | -
S-adenosyl-L-methionine:precorrin-4 C20-methyltransferase | H(+) + precorrin-3A(7-) + S-adenosyl-L-homocysteine <=> S-adenosyl-L-methionine + dihydrosirohydrochlorin | intracellular | 2.1.1.130 | HMPREF9154_0398 | -
S-adenosyl-L-methionine:precorrin-3B C17-methyltransferase | 2 H(+) + precorrin-4(8-) + S-adenosyl-L-homocysteine <=> precorrin-3B(7-) + S-adenosyl-L-methionine | intracellular | 2.1.1.131 | HMPREF9154_0396 | -
S-adenosyl-L-methionine:precorrin-4 C11 methyltransferase | H(+) + precorrin-5(8-) + S-adenosyl-L-homocysteine <=> precorrin-4(8-) + S-adenosyl-L-methionine | intracellular | 2.1.1.133 | HMPREF9154_0397 | -
S-Adenosyl-L-methionine:1-precorrin-6Y C5,15-methyltransferase (C-12-decarboxylating) | 2 H(+) + CO(2) + precorrin-8X(7-) + 2 S-adenosyl-L-homocysteine <=> 2 S-adenosyl-L-methionine + precorrin-6B | intracellular | 2.1.1.132 | HMPREF9154_1253 | -
S-adenosyl-L-methionine:cobalt-precorrin-5B (C1)-methyltransferase | 2 H(+) + S-adenosyl-L-homocysteine + cobalt-precorrin-6A <=> S-adenosyl-L-methionine + Cobalt-precorrin 5B | intracellular | 2.1.1.195 | HMPREF9154_0401 | -
cobalt-precorrin 5A acylhydrolase | H(+) + acetaldehyde + Cobalt-precorrin 5B <=> 2 H(+) + H2O + cobalt-precorrin 5 | intracellular | 3.7.1.12 | HMPREF9154_0396 | -
precorrin-6Y:NADP+ oxidoreductase | H(+) + H(+) + precorrin-6A + NADPH <=> NADP(+) + precorrin-6B | intracellular | 1.3.1.54 | HMPREF9154_1259 | -
L-glutamate-semialdehyde: NADP+ oxidoreductase(L-glutamyl-tRNA(Glu)-forming) | H(+) + NADPH + L-glutamyl-tRNA(Glu) <=> (S)-4-amino-5-oxopentanoic acid zwitterion + NADP(+) + tRNA(Glu) | intracellular | 1.2.1.70 | HMPREF9154_1802 | -
(S)-4-Amino-5-oxopentanoate 4,5-aminomutase | 5-aminolevulinate <=> (S)-4-amino-5-oxopentanoic acid zwitterion | intracellular | 5.4.3.8 | HMPREF9154_1797 | -
R05812 | H(+) + cobalt-precorrin-6A + NADPH <=> NADP(+) + cobalt-dihydro-precorrin 6 | intracellular | 1.3.1.54 | HMPREF9154_1259 | -
L-glutamate:tRNA(Glu) ligase (AMP-forming) | ATP + L-glutamate + tRNA(Glu) <=> diphosphate(3-) + AMP + L-glutamyl-tRNA(Glu) | intracellular | 6.1.1.17, 6.1.1.24 | HMPREF9154_2001 or HMPREF9154_2282 | -
R05222 | H(+) + GTP + adenosylcobinamide phosphate(1-) <=> diphosphate(3-) + adenosylcobinamide-GDP | intracellular | 2.7.7.62 | HMPREF9154_1119 | -
R05223 | H(+) + GMP(3-) + adenosylcobalamin <=> adenosylcobinamide-GDP + alpha-ribazole | intracellular | 2.7.8.26 | HMPREF9154_1120 | -
Uroporphyrinogen-III carboxy-lyase | 4 H(+) + uroporphyrinogen III(8-) <=> 4 CO(2) + coproporphyrinogen III(4-) | intracellular | 4.1.1.37 | HMPREF9154_0837 or HMPREF9154_1801 | -
Uroporphyrinogen I carboxy-lyase | 4 H(+) + uroporphyrinogen I <=> 4 CO(2) + coproporphyrinogen I | intracellular | 4.1.1.37 | HMPREF9154_0837 or HMPREF9154_1801 | -
Hydroxymethylbilane hydro-lyase(cyclizing) | H2O + uroporphyrinogen III(8-) <=> preuroporphyrinogen(8-) | intracellular | 4.2.1.75 | HMPREF9154_0442 | -
porphobilinogen:(4-[2-carboxyethyl]-3-[carboxymethyl]pyrrol-2-yl)methyltransferase (hydrolysing) | H2O + 4 porphobilinogen(1-) <=> 4 NH4(+) + preuroporphyrinogen(8-) | intracellular | 2.5.1.61, 4.2.1.24, 4.3.1.8 | HMPREF9154_1799 | -
protoporphyrinogen IX:menaquinone oxidoreductase | Protoporphyrin + 3 Menaquinol <=> protoporphyrinogen(2-) + 3 Menaquinone | intracellular | 1.3.5.3 | HMPREF9154_0042 or HMPREF9154_1800 | -
5-aminolevulinate hydro-lyase (adding 5-aminolevulinate and cyclizing; porphobilinogen-forming) | H(+) + 2 H2O + porphobilinogen(1-) <=> 2 5-aminolevulinate | intracellular | 4.2.1.24 | HMPREF9154_1798 | -
Precorrin 8X 11,12-methylmutase | H(+) + precorrin-8X(7-) <=> hydrogenobyrinate | intracellular | 5.4.1.2 | HMPREF9154_0400 or HMPREF9154_1241 | -
R05224 | 2 H2O + 2 ATP + 2 L-glutamine zwitterion + hydrogenobyrinate <=> 2 H(+) + 2 ADP + 2 L-glutamate + 2 phosphate + hydrogenobyrinate a,c-diamide | intracellular | 6.3.5.9 | HMPREF9154_1256 | -
cobyrinate:L-glutamine amido-ligase (ADP-forming) | 2 H(+) + 2 ADP + 2 L-glutamate + 2 phosphate + cob(II)yrinic acid a,c diamide(4-) <=> cob(II)yrinate(6-) + 2 H2O + 2 ATP + 2 L-glutamine zwitterion | intracellular | 6.3.5.11 | HMPREF9154_1256 | -
R05814 | cob(II)yrinate(6-) <=> cobalt-precorrin-8X | intracellular | 5.4.1.2 | HMPREF9154_0400 or HMPREF9154_1241 | -
R05225 | 4 H(+) + 4 ADP + adenosylcobyrate + 4 L-glutamate + 4 phosphate <=> adenosylcob(III)yrinate a,c-diamide + 4 H2O + 4 ATP + 4 L-glutamine zwitterion | intracellular | 6.3.5.10 | HMPREF9154_1122 | -
ATP:cob(I)yrinic acid-a,c-diamide Cobeta-adenosyltransferase | H(+) + ATP + Cob(I)yrinate a,c diamide <=> adenosylcob(III)yrinate a,c-diamide + triphosphate(4-) | intracellular | 2.5.1.17 | HMPREF9154_1255 | -
ATP:cobinamide Cobeta-adenosyltransferase | H(+) + cob(I)inamide + ATP <=> triphosphate(4-) + adenosylcobinamide | intracellular | 2.5.1.17 | HMPREF9154_1255 | -
R05221 | H(+) + ADP + adenosylcobinamide phosphate(1-) <=> ATP + adenosylcobinamide | intracellular | 2.7.1.156 | HMPREF9154_1119 | -
R06558 | H(+) + GTP + adenosylcobinamide <=> H(+) + GDP(2-) + adenosylcobinamide phosphate(1-) | intracellular | 2.7.1.156 | HMPREF9154_1119 | -
adenosylcobyric acid:(R)-1-aminopropan-2-yl phosphate ligase | H(+) + ADP + adenosylcobinamide phosphate(1-) + phosphate <=> (R)-1-ammoniopropan-2-yl phosphate(1-) + ATP + adenosylcobyrate | intracellular | 6.3.1.10 | HMPREF9154_1121 | -
adenosylcobyric acid:(R)-1-aminopropan-2-ol ligase (ADP-forming) | H(+) + adenosylcobinamide + ADP + phosphate <=> (2R)-2-hydroxypropylammonium + ATP + adenosylcobyrate | intracellular | 6.3.1.10 | HMPREF9154_1121 | -
adenosylcobinamide amidohydrolase | H2O + adenosylcobinamide <=> (2R)-2-hydroxypropylammonium + adenosylcobyrate | intracellular | 3.5.1.90 | HMPREF9154_1121 | -
hydrogenobyrinic-acid-a,c-diamide:cobalt cobalt-ligase (ADP-forming) | H2O + ATP + Co(2+) + hydrogenobyrinate a,c-diamide <=> 3 H(+) + ADP + phosphate + cob(II)yrinic acid a,c diamide(4-) | intracellular | 6.6.1.2 | HMPREF9154_2920 | -